Biomass and maintenance functions in Pseudomonas putida KT2440
Subsystem of m9-EX_glc_e:7.44Context_Model (extrevaro/e-merlin), a genome-scale metabolic model of Pseudomonas putida KT2440. It holds 3 reactions and 1 gene.
The model file names no subsystems; reactions are grouped by the subsystem or pathway that their identifiers have in BiGG, VMH, KEGG or MetaCyc, so a group may be only a fragment of its pathway.

reaction | equation | compartment | EC | gene rule | PMID
Biomass P putida KT2440  aa DNA RNA ATP murein FA ions soluble | 0.000223 10-Formyltetrahydrofolate [cytosol] + 0.000223 [2Fe-2S] iron-sulfur cluster [cytosol] + 0.000223 [4Fe-4S] iron-sulfur cluster [cytosol] + 0.000223 5-Methyltetrahydrofolate [cytosol] + 0.000279 Acetyl-CoA [cytosol] + 0.000223 Adenosylcobalamin [cytosol] + 0.598267 L-Alanine [cytosol] + 0.000223 S-Adenosyl-L-methionine [cytosol] + 0.354251 L-Arginine [cytosol] + 0.158931 L-Asparagine [cytosol] + 0.284685 L-Aspartate [cytosol] + 46.9189 ATP C10H12N5O13P3 [cytosol] + 0.000223 Bis-molybdopterin guanine dinucleotide [cytosol] + 0.000223 Biotinyl 5 AMP C20H27N7O9PS [cytosol] + 0.004226 Calcium [cytosol] + 0.000223 Chorismate [cytosol] + 0.004226 Chloride [cytosol] + 1.8e-05 Cardiolipin (tetratetradecanoyl, n-C14:0) [periplasm] + 0.000578 Cardiolipin (tetrahexadecanoyl, n-C16:0) [periplasm] + 0.002873 Cardiolipin (tetrahexadec-9-enoyl, n-C16:1) [periplasm] + 0.000192 Cardiolipin (tetraoctadecanoyl, n-C18:0) [periplasm] + 0.001309 Cardiolipin (tetraoctadec-11-enoyl, n-C18:1) [periplasm] + 0.000167 CoA [cytosol] + 0.002817 Co2+ [cytosol] + 0.00041 Cyclopropane phosphatidylethanolamine (dihexadec-9,10-cyclo-anoyl, n-C16:0 cyclo) [cytosol] + 0.000226 Cyclopropane phosphatidylglycerol (dihexadec-9,10-cyclo-anoyl, n-C16:0 cyclo) [cytosol] + 0.159783 CTP C9H12N3O14P3 [cytosol] + 0.002817 Copper [cytosol] + 0.055652 L-Cysteine [cytosol] + 0.010804 DATP C10H12N5O12P3 [cytosol] + 0.01721 DCTP C9H12N3O13P3 [cytosol] + 0.017423 DGTP C10H12N5O13P3 [cytosol] + 0.010854 DTTP C10H13N2O14P3 [cytosol] + 0.000223 FAD [cytosol] + 0.00634 Fe2+ [cytosol] + 0.00634 Iron (Fe3+) [cytosol] + 0.251507 L-Glutamine [cytosol] + 0.301809 L-Glutamate [cytosol] + 0.431309 Glycine [cytosol] + 0.000223 Reduced glutathione [cytosol] + 0.210704 GTP C10H12N5O14P3 [cytosol] + 41.3974 H2O [cytosol] + 0.000223 Heme O C49H56FeN4O5 [cytosol] + 0.126289 L-Histidine [cytosol] + 0.244551 L-Isoleucine [cytosol] + 0.158509 Potassium [cytosol] + 0.628769 L-Leucine [cytosol] + 0.000223 Lipoate (protein bound) [cytosol] + 0.008696 Lipopolysacharide LPS from P putida KT2440 [extracellular space] + 0.180336 L-Lysine [cytosol] + 3.1e-05 Malonyl CoA C24H33N7O19P3S [cytosol] + 0.122008 L-Methionine [cytosol] + 0.007044 Magnesium [cytosol] + 0.000223 5,10-Methylenetetrahydrofolate [cytosol] + 0.002817 Manganese [cytosol] + 0.002817 Molybdate [cytosol] + 0.000223 Molybdopterin guanine dinucleotide [cytosol] + 0.001979 Two linked disacharide tripeptide murein units (uncrosslinked, middle of chain) [periplasm] + 0.000326 Two disacharide linked murein units, tripeptide crosslinked tetrapeptide (A2pm->D-ala) (middle of chain) [periplasm] + 0.007917 Two linked disacharide tetrapeptide murein units (uncrosslinked, middle of chain) [periplasm] + 0.002941 Two disacharide linked murein units, tetrapeptide corsslinked tetrapeptide (A2pm->D-ala) (middle of chain) [periplasm] + 6.6e-05 Three disacharide linked murein units (tetrapeptide crosslinked tetrapeptide (A2pm->D-ala) & tetrapeptide corsslinked tetrapeptide (A2pm->D-ala)) (middle of chain) [periplasm] + 0.003522 Sodium [cytosol] + 0.001786 NAD+ [cytosol] + 4.4e-05 NADH [cytosol] + 0.000111 NADP+ [cytosol] + 0.000335 NADPH [cytosol] + 0.010567 Ammonium [cytosol] + 0.002817 Nickel [cytosol] + 0.000251 Phosphatidylethanolamine (ditetradecanoyl, n-C14:0) [cytosol] + 0.007882 Phosphatidylethanolamine (dihexadecanoyl, n-C16:0) [cytosol] + 0.039155 Phosphatidylethanolamine (dihexadec-9enoyl, n-C16:1) [cytosol] + 0.002622 Phosphatidylethanolamine (dioctadecanoyl, n-C18:0) [cytosol] + 0.017845 Phosphatidylethanolamine (dioctadec-11-enoyl, n-C18:1) [cytosol] + 0.000138 Phosphatidylglycerol (ditetradecanoyl, n-C14:0) [cytosol] + 0.004354 Phosphatidylglycerol (dihexadecanoyl, n-C16:0) [cytosol] + 0.021632 Phosphatidylglycerol (dihexadec-9-enoyl, n-C16:1) [cytosol] + 0.001449 Phosphatidylglycerol (dioctadecanoyl, n-C18:0) [cytosol] + 0.009859 Phosphatidylglycerol (dioctadec-11-enoyl, n-C18:1) [cytosol] + 0.191038 L-Phenylalanine [cytosol] + 0.000223 Protoheme C34H30FeN4O4 [cytosol] + 0.000223 Reduced pyrroloquinoline-quinone [cytosol] + 0.26328 L-Proline [cytosol] + 0.03327 Putrescine [cytosol] + 0.000223 Pyridoxal 5'-phosphate [cytosol] + 0.000223 Pyoverdine P putida specific [extracellular space] + 0.000223 Ubiquinol-8 [cytosol] + 0.000223 Riboflavin C17H20N4O6 [cytosol] + 0.301274 L-Serine [cytosol] + 0.000223 Siroheme C42H36FeN4O16 [cytosol] + 0.003522 Sulfate [cytosol] + 9.8e-05 Succinyl-CoA [cytosol] + 0.000223 5,6,7,8-Tetrahydrofolate [cytosol] + 0.000223 Tetrahydromonapterin [cytosol] + 0.000223 Thiamine diphosphate [cytosol] + 0.256324 L-Threonine [cytosol] + 0.077592 L-Tryptophan [cytosol] + 0.135921 L-Tyrosine [cytosol] + 5.5e-05 Undecaprenyl diphosphate [cytosol] + 0.143215 UTP C9H11N2O15P3 [cytosol] + 0.389034 L-Valine [cytosol] + 0.002817 Zinc [cytosol] => 46.7502 ADP C10H12N5O10P2 [cytosol] + 46.7502 H+ [cytosol] + 46.7467 Phosphate [cytosol] + 0.73868 Diphosphate [cytosol] | several | - | - | -
Nucleoside-triphosphatase (ATP) | ATP C10H12N5O13P3 + H2O => ADP C10H12N5O10P2 + H+ + Phosphate | cytosol | 3.6.1.15, 3.6.1.3, 3.6.1.5 | PP_4903 | -
ATP maintenance requirement | ATP C10H12N5O13P3 + H2O => ADP C10H12N5O10P2 + H+ + Phosphate | cytosol | 3.6.1.15, 3.6.1.3, 3.6.1.5 | - | -